Nitrogen cycle - Dokdonella koreensis
KEGG pathway dko01310
Organism: Dokdonella koreensis (Prokaryotes > Bacteria > other Gammaproteobacteria > Dokdonella)
Derived from the reference map by orthology, which does not show that the pathway is active here.
Class: Pathway map

Dissimilatory nitrate reduction, nitrate => ammonia (module M00530, partly present)
1) Nitrate => Nitrite. Nitrite + Acceptor + H2O <=> Nitrate + Reduced acceptor (R00798, EC 1.7.99.-). Catalysed by nitrate reductase (cytochrome): I596_2865; nitrate reductase (cytochrome), electron transfer subunit: I596_2864. Alternatively: 2 Ferrocytochrome + Nitrate <=> 2 Ferricytochrome + Nitrite + H2O (R03071, EC 1.9.6.1). Catalysed by nitrate reductase (cytochrome): I596_2865.
2) Nitrite => Ammonia. Reaction R00787 or R05712. No gene is listed for this step.
